Path2Models BMID000000142677: Glucosinolate biosynthesis
Organism: Methanoculleus bourgensis (strain ATCC 43281 / DSM 3045 / OCM 15 / MS2)
3 reactions and 1 gene.
The model assigns no subsystems; reactions are grouped by the KEGG pathway of their KEGG reaction, so a group may be only a fragment of its pathway. Arrows are two-way because the pipeline did not curate directions.

reaction | equation | compartment | EC | gene rule | PMID
L-Valine:2-oxoglutarate aminotransferase | 3-methyl-2-oxobutanoate + L-glutamate <-> L-valine zwitterion + 2-oxoglutarate | intracellular | 2.6.1.42, 2.6.1.6 | ilvE [BN140_0716] | -
L-Isoleucine:2-oxoglutarate aminotransferase | 2-oxoglutarate + L-isoleucine zwitterion <-> (S)-3-methyl-2-oxovalerate + L-glutamate | intracellular | 2.6.1.42, 2.6.1.67 | ilvE [BN140_0716] | -
L-Leucine:2-oxoglutarate aminotransferase | 4-methyl-2-oxopentanoate + L-glutamate <-> L-leucine zwitterion + 2-oxoglutarate | intracellular | 2.6.1.42, 2.6.1.6, 2.6.1.67 | ilvE [BN140_0716] | -